iMK_draft06 (jdtibochab/sensitivityAnalysis): Glycine, serine and threonine metabolism
Organism: an organism or community that the file does not name
8 reactions and 23 genes.
The model file names no subsystems; reactions are grouped by the subsystem or pathway that their identifiers have in BiGG, VMH, KEGG or MetaCyc, so a group may be only a fragment of its pathway.

reaction | equation | compartment | EC | gene rule | PMID
AMO: Amine oxidase, glyoxysomal | H+ + H2O + O2 + Aminoacetone -> Hydrogen peroxide + Ammonium + Methylglyoxal | peroxisome/glyoxysome | 1.4.3.21, 1.4.3.4, 1.4.3.6 | CylT015617-RA | -
GCCc: Glycine-cleavage complex | NAD+ + Dihydrolipolprotein -> H+ + NADH + Lipoylprotein | cytosol | 1.8.1.4 | CylT001103-RA or CylT004292-RA or CylT004888-RA or CylT004889-RA or CylT005112-RA or CylT005350-RA or CylT006143-RA or CylT007133-RA or CylT007361-RA or CylT007693-RA or CylT010904-RA or CylT013014-RA | -
GCCa: Glycine-cleavage complex | Glycine + H+ + Lipoylprotein -> CO2 + S Aminomethyldihydrolipoylprotein | cytosol | 1.4.4.2 | CylT004372-RA or CylT004806-RA or CylT008491-RA or CylT013785-RA | -
GCCcm: Glycine cleavage complex  lipoylprotein   mitochondrial | NAD+ + Dihydrolipolprotein -> H+ + NADH + Lipoylprotein | mitochondria | 1.8.1.4 | CylT001103-RA or CylT004292-RA or CylT004888-RA or CylT004889-RA or CylT005112-RA or CylT005350-RA or CylT006143-RA or CylT007133-RA or CylT007361-RA or CylT007693-RA or CylT010904-RA or CylT013014-RA | -
GLYDHD: Glycine dehydrogenase (decarboxylating) | Glycine + Lipoylprotein -> CO2 + S Aminomethyldihydrolipoylprotein | mitochondria | 1.4.4.2 | CylT004372-RA or CylT004806-RA or CylT008491-RA or CylT013785-RA | -
GLYCDH_1: Glycerate dehydrogenase, mitochondrial | H+ + NADH + Hydroxypyruvate -> NAD+ + (R)-Glycerate | mitochondria | 1.1.1.26, 1.1.1.29, 1.1.1.81 | CylT004667-RA or CylT007493-RA | -
HPYRRy: Hydroxypyruvate reductase (NADPH) | H+ + NADPH + Hydroxypyruvate <-> NADP+ + (R)-Glycerate | cytosol | 1.1.1, 1.1.1.79, 1.1.1.81 | CylT004667-RA or CylT007493-RA | -
PSAT: Phosphoserine aminotransferase | L-Glutamate + 3-Phosphohydroxypyruvate -> 2-Oxoglutarate + O-Phospho-L-serine | chloroplast | 2.6.1.52 | CylT005035-RA or CylT007261-RA or CylT013167-RA or CylT015471-RA | -

Genes: CylT015617-RA, CylT004372-RA, CylT004806-RA, CylT008491-RA, CylT013785-RA, CylT001103-RA, CylT004292-RA, CylT004888-RA, CylT004889-RA, CylT005112-RA, CylT005350-RA, CylT006143-RA, CylT007133-RA, CylT007361-RA, CylT007693-RA, CylT010904-RA, CylT013014-RA, CylT004667-RA, CylT007493-RA, CylT005035-RA, CylT007261-RA, CylT013167-RA, CylT015471-RA